Pathway: Biosynthesis of secondary metabolites - Marinobacterium rhizophilum (part 2 of 2)
KEGG pathway mrz01110
Organism: Marinobacterium rhizophilum (Prokaryotes > Bacteria > other Gammaproteobacteria > Marinobacterium)
Derived from the reference map by orthology, which does not show that the pathway is active here.
Only part of this genome's gene assignments is listed here.

Further reactions
- Acetyl-CoA <=> Malonyl-CoA. ATP + Acetyl-CoA + HCO3- <=> ADP + Orthophosphate + Malonyl-CoA (R00742, EC 6.4.1.2). Catalysed by acetyl-CoA carboxylase, biotin carboxylase subunit: accC (KDW95_21760); acetyl-CoA carboxylase carboxyl transferase subunit alpha: accA (KDW95_13350); acetyl-CoA carboxylase carboxyl transferase subunit beta: KDW95_06290; acetyl-CoA carboxylase biotin carboxyl carrier protein: KDW95_21765.
- Acetaldehyde <=> Acetate. Acetaldehyde + NAD+ + H2O <=> Acetate + NADH + H+ (R00710, EC 1.2.1.3). Catalysed by aldehyde dehydrogenase (NAD+): KDW95_04655, KDW95_15460, KDW95_20940.
- Acetate <=> Acetyl-CoA. ATP + Acetate + CoA <=> AMP + Diphosphate + Acetyl-CoA (R00235, EC 6.2.1.1). Catalysed by acetyl-CoA synthetase: KDW95_03600, acs (KDW95_12005).
- Acetaldehyde <=> Acetate. Acetaldehyde + NADP+ + H2O <=> Acetate + NADPH + H+ (R00711, EC 1.2.1.-). Catalysed by aldehyde dehydrogenase: KDW95_07095.
- Malonyl-CoA <=> Dodecanoyl-[acyl-carrier protein]. Malonyl-CoA + Acetyl-CoA <=> Dodecanoyl-[acyl-carrier protein] (R11671). Catalysed by 3-oxoacyl-[acyl-carrier protein] reductase: KDW95_00305, KDW95_01175, fabG (KDW95_07680), KDW95_09510, KDW95_10205, KDW95_14090, KDW95_14130; enoyl-[acyl-carrier protein] reductase I: fabI (KDW95_02550); [acyl-carrier-protein] S-malonyltransferase: fabD.
- L-Aspartate <=> Oxaloacetate. L-Aspartate + 2-Oxoglutarate <=> Oxaloacetate + L-Glutamate (R00355, EC 2.6.1.1). Catalysed by aspartate aminotransferase: KDW95_02255.
- Oxaloacetate <=> Phosphoenolpyruvate. ATP + Oxaloacetate <=> ADP + Phosphoenolpyruvate + CO2 (R00341, EC 4.1.1.49). Catalysed by phosphoenolpyruvate carboxykinase (ATP): KDW95_17140.
- Pyruvate <=> Phosphoenolpyruvate. ATP + Pyruvate + H2O <=> AMP + Phosphoenolpyruvate + Orthophosphate (R00199, EC 2.7.9.2). Catalysed by pyruvate, water dikinase: ppsA (KDW95_07775).
- Pyruvate <=> Phosphoenolpyruvate. ATP + Pyruvate <=> ADP + Phosphoenolpyruvate (R00200, EC 2.7.1.40). Catalysed by pyruvate kinase: pyk (KDW95_04400), pyk (KDW95_23220).
- Pyruvate <=> Acetyl-CoA. Pyruvate + CoA + NAD+ <=> Acetyl-CoA + CO2 + NADH + H+ (R00209, EC 1.2.1.104). Catalysed by pyruvate dehydrogenase E1 component: aceE (KDW95_11040); dihydrolipoyl dehydrogenase: lpdA; pyruvate dehydrogenase E2 component (dihydrolipoyllysine-residue acetyltransferase): aceF (KDW95_11035).
- 4-Coumarate <=> 4-Hydroxystyrene. 4-Coumarate <=> 4-Hydroxystyrene + CO2 (R02952, EC 4.1.1.102). Catalysed by flavin prenyltransferase: KDW95_10570.
- Sinapyl alcohol <=> Syringyl lignin (R03919, EC 1.11.1.21). Catalysed by catalase-peroxidase: katG (KDW95_00125).
- L-Tyrosine <=> 3-(4-Hydroxyphenyl)pyruvate. L-Tyrosine + 2-Oxoglutarate <=> 3-(4-Hydroxyphenyl)pyruvate + L-Glutamate (R00734, EC 2.6.1.1). Catalysed by aspartate aminotransferase: KDW95_02255.
- Coniferyl alcohol <=> Guaiacyl lignin (R02596, EC 1.11.1.21). Catalysed by catalase-peroxidase: katG.
- 4-Coumaryl alcohol <=> p-Hydroxyphenyl lignin (R04007, EC 1.11.1.21). Catalysed by catalase-peroxidase: katG.
- Dimethylallyl diphosphate <=> tRNA containing 6-isopentenyladenosine. Dimethylallyl diphosphate + tRNA adenine <=> Diphosphate + tRNA containing 6-isopentenyladenosine (R01122, EC 2.5.1.75). Catalysed by tRNA dimethylallyltransferase: miaA (KDW95_21390).
- Menaquinone <=> Menaquinol. Menaquinone + H+ + NADH <=> Menaquinol + NAD+ (R02964, EC 1.6.5.2). Catalysed by NAD(P)H dehydrogenase (quinone): wrbA (KDW95_06680).
- Phylloquinol <=> Phylloquinone. Phylloquinone + NADH + H+ <=> Phylloquinol + NAD+ (R03816, EC 1.6.5.2). Catalysed by NAD(P)H dehydrogenase (quinone): wrbA.
- Diacetyl <=> (S)-Acetoin. Diacetyl + NADH + H+ <=> (S)-Acetoin + NAD+ (R09078, EC 1.1.1.304). Catalysed by meso-butanediol dehydrogenase / (S,S)-butanediol dehydrogenase / diacetyl reductase: KDW95_00870.
- L-Valine <=> 3-Methyl-2-oxobutanoic acid. L-Valine + Pyruvate <=> 3-Methyl-2-oxobutanoic acid + L-Alanine (R01215, EC 2.6.1.66). Catalysed by alanine-synthesizing transaminase: KDW95_09175.
- 2-Oxoglutarate <=> Succinyl-CoA. 2-Oxoglutarate + CoA + NAD+ <=> Succinyl-CoA + CO2 + NADH + H+ (R08549, EC 1.2.1.105). Catalysed by 2-oxoglutarate dehydrogenase E1 component: KDW95_08990; dihydrolipoyl dehydrogenase: lpdA; 2-oxoglutarate dehydrogenase E2 component (dihydrolipoamide succinyltransferase): odhB (KDW95_08985).
- L-Glutamate <=> 2-Oxoglutarate. 2 L-Glutamate + NADP+ <=> L-Glutamine + 2-Oxoglutarate + NADPH + H+ (R00114, EC 1.4.1.13). Catalysed by glutamate synthase (NADPH) large chain: gltB (KDW95_14345); glutamate synthase (NADPH) small chain: KDW95_14340.
- L-Glutamate <=> L-Glutamyl 5-phosphate. ATP + L-Glutamate <=> ADP + L-Glutamyl 5-phosphate (R00239, EC 2.7.2.11). Catalysed by glutamate 5-kinase: KDW95_17765.
- L-Glutamate <=> N-Acetyl-L-glutamate. Acetyl-CoA + L-Glutamate <=> CoA + N-Acetyl-L-glutamate (R00259, EC 2.3.1.1). Catalysed by glutamate N-acetyltransferase / amino-acid N-acetyltransferase: argJ (KDW95_10800); amino-acid N-acetyltransferase: argA (KDW95_15000).
- N-Acetyl-L-glutamate <=> N-Acetyl-L-glutamate 5-phosphate. ATP + N-Acetyl-L-glutamate <=> ADP + N-Acetyl-L-glutamate 5-phosphate (R02649, EC 2.7.2.8). Catalysed by acetylglutamate kinase: argB (KDW95_18650).
- L-Glutamate + L-Aspartate 4-semialdehyde <=> 2-Oxoglutarate + L-2,4-Diaminobutanoate (R06977, EC 2.6.1.76). Catalysed by diaminobutyrate-2-oxoglutarate transaminase: ectB (KDW95_15060).
- Uroporphyrinogen I <=> Coproporphyrinogen I. Uroporphyrinogen I <=> Coproporphyrinogen I + 4 CO2 (R04972, EC 4.1.1.37). Catalysed by uroporphyrinogen decarboxylase: hemE.
- Heme O <=> Heme A. Heme O + H2O + 2 Acceptor <=> Heme A + 2 Reduced acceptor (R07412, EC 1.17.99.9). Catalysed by heme a synthase: KDW95_17935.
- 3-Phospho-D-glycerate <=> 3-Phospho-D-glyceroyl phosphate. ATP + 3-Phospho-D-glycerate <=> ADP + 3-Phospho-D-glyceroyl phosphate (R01512, EC 2.7.2.3). Catalysed by phosphoglycerate kinase: KDW95_14730.
- 3-Phospho-D-glycerate <=> 3-Phosphonooxypyruvate. 3-Phospho-D-glycerate + NAD+ <=> 3-Phosphonooxypyruvate + NADH + H+ (R01513, EC 1.1.1.95). Catalysed by D-3-phosphoglycerate dehydrogenase / 2-oxoglutarate reductase: KDW95_06060, serA (KDW95_14480).
- L-Serine <=> Pyruvate. L-Serine <=> Pyruvate + Ammonia (R00220, EC 4.3.1.17, 4.3.1.19). Catalysed by L-serine dehydratase: KDW95_02785, KDW95_13010, KDW95_13120, KDW95_16165; threonine dehydratase: ilvA (KDW95_17080); L-serine/L-threonine ammonia-lyase: KDW95_16955.
- L-Serine <=> O-Phospho-L-serine. O-Phospho-L-serine + H2O <=> L-Serine + Orthophosphate (R00582, EC 3.1.3.3). Catalysed by phosphoserine phosphatase: serB (KDW95_19775); phosphoserine / homoserine phosphotransferase: thrH.
- O-Phospho-L-serine <=> 3-Phosphonooxypyruvate. O-Phospho-L-serine + 2-Oxoglutarate <=> 3-Phosphonooxypyruvate + L-Glutamate (R04173, EC 2.6.1.52). Catalysed by phosphoserine aminotransferase: serC (KDW95_11120).
- L-Cystathionine <=> L-Homocysteine. L-Cystathionine + H2O <=> L-Homocysteine + Ammonia + Pyruvate (R01286, EC 4.4.1.13). Catalysed by cysteine-S-conjugate beta-lyase: KDW95_13540.
- L-Homocysteine <=> L-Methionine. 5-Methyltetrahydrofolate + L-Homocysteine <=> Tetrahydrofolate + L-Methionine (R00946, EC 2.1.1.13). Catalysed by 5-methyltetrahydrofolate--homocysteine methyltransferase: metH (KDW95_03875).
- 2-(2'-Methylthio)ethylmalic acid <=> 3-(2'-Methylthio)ethylmalic acid (R08620, EC 4.2.1.170). Catalysed by 3-isopropylmalate/(R)-2-methylmalate dehydratase large subunit: leuC.
- 2-Oxo-5-methylthiopentanoic acid <=> Homomethionine. 2-Oxo-5-methylthiopentanoic acid + L-Amino acid <=> Homomethionine + 2-Oxo acid (R08622, EC 2.6.1.-). Catalysed by branched-chain amino acid aminotransferase: KDW95_14970.
- L-Homocysteine <=> L-Methionine. 5-Methyltetrahydropteroyltri-L-glutamate + L-Homocysteine <=> Tetrahydropteroyltri-L-glutamate + L-Methionine (R04405, EC 2.1.1.14). Catalysed by 5-methyltetrahydropteroyltriglutamate--homocysteine methyltransferase: metE (KDW95_01980).
- D-Glycerate <=> 2-Phospho-D-glycerate. D-Glycerate + ATP <=> 2-Phospho-D-glycerate + ADP (R08572, EC 2.7.1.165). Catalysed by glycerate 2-kinase: KDW95_23230.
- 2-Phospho-D-glycerate <=> Phosphoenolpyruvate. 2-Phospho-D-glycerate <=> Phosphoenolpyruvate + H2O (R00658, EC 4.2.1.11). Catalysed by enolase 1/2/3: eno (KDW95_02445), eno (KDW95_13335).
- 2-Phospho-D-glycerate <=> 3-Phospho-D-glycerate (R01518, EC 5.4.2.12). Catalysed by 2,3-bisphosphoglycerate-independent phosphoglycerate mutase: gpmI (KDW95_18585).
- Ammonia <=> L-Glutamine. L-Glutamine + H2O <=> L-Glutamate + Ammonia (R00256, EC 3.5.1.2, 6.3.5.5). Catalysed by glutaminase: KDW95_07455; carbamoyl-phosphate synthase large subunit: carB; carbamoyl-phosphate synthase small subunit: carA.
- L-Proline <=> (S)-1-Pyrroline-5-carboxylate. L-Proline + NAD+ <=> (S)-1-Pyrroline-5-carboxylate + NADH + H+ (R01248, EC 1.5.1.2). Catalysed by pyrroline-5-carboxylate reductase: KDW95_14850.
- L-Proline <=> (S)-1-Pyrroline-5-carboxylate. L-Proline + NADP+ <=> (S)-1-Pyrroline-5-carboxylate + NADPH + H+ (R01251, EC 1.5.1.2). Catalysed by pyrroline-5-carboxylate reductase: KDW95_14850.
- L-Proline <=> (S)-1-Pyrroline-5-carboxylate. L-Proline + Quinone <=> (S)-1-Pyrroline-5-carboxylate + Hydroquinone (R01253, EC 1.5.5.2). Catalysed by RHH-type transcriptional regulator, proline utilization regulon repressor / proline dehydrogenase / delta 1-pyrroline-5-carboxylate dehydrogenase: putA (KDW95_14325).
- ATP + Glycerol <=> ADP + sn-Glycerol 3-phosphate (R00847, EC 2.7.1.30). Catalysed by glycerol kinase: glpK (KDW95_09485).
- Links D-Glyceraldehyde and D-Glycerate. D-Glyceraldehyde + NAD+ + H2O <=> D-Glycerate + NADH + H+ (R01752, EC 1.2.1.3). Catalysed by aldehyde dehydrogenase (NAD+): KDW95_04655, KDW95_15460, KDW95_20940.
- CDP-diacylglycerol <=> Phosphatidylserine. CDP-diacylglycerol + L-Serine <=> CMP + Phosphatidylserine (R01800, EC 2.7.8.8). Catalysed by CDP-diacylglycerol---serine O-phosphatidyltransferase: pssA (KDW95_17880).
- Phosphatidylserine <=> Phosphatidylethanolamine. Phosphatidylserine <=> Phosphatidylethanolamine + CO2 (R02055, EC 4.1.1.65). Catalysed by phosphatidylserine decarboxylase: psd (KDW95_21340).
- Phosphatidate <=> 1-Acyl-sn-glycerol 3-phosphate. Phosphatidate + CoA <=> 1-Acyl-sn-glycerol 3-phosphate + Acyl-CoA (R02241, EC 2.3.1.51). Catalysed by 1-acyl-sn-glycerol-3-phosphate acyltransferase: KDW95_17725.
- 1,2-Diacyl-sn-glycerol <=> Phosphatidate. ATP + 1,2-Diacyl-sn-glycerol <=> ADP + Phosphatidate (R02240, EC 2.7.1.107). Catalysed by diacylglycerol kinase (ATP): KDW95_09265.
- ADP <=> ATP. ATP + NDP <=> ADP + Nucleoside triphosphate (R00331, EC 2.7.4.6). Catalysed by nucleoside-diphosphate kinase: ndk (KDW95_21480).
- L-Glutamate 5-semialdehyde <=> L-Glutamyl 5-phosphate. L-Glutamate 5-semialdehyde + Orthophosphate + NADP+ <=> L-Glutamyl 5-phosphate + NADPH + H+ (R03313, EC 1.2.1.41). Catalysed by glutamate-5-semialdehyde dehydrogenase: KDW95_13725.
- L-Ornithine <=> Putrescine. L-Ornithine <=> Putrescine + CO2 (R00670, EC 4.1.1.17). Catalysed by ornithine decarboxylase: KDW95_08895.
- S-Adenosylmethioninamine + Putrescine <=> Spermidine. S-Adenosylmethioninamine + Putrescine <=> 5'-Methylthioadenosine + Spermidine (R01920, EC 2.5.1.16). Catalysed by spermidine synthase: speE (KDW95_06375).
- sn-Glycerol 3-phosphate <=> Glycerone phosphate. sn-Glycerol 3-phosphate + FAD <=> Glycerone phosphate + FADH2 (R00848, EC 1.1.5.3). Catalysed by glycerol-3-phosphate dehydrogenase: glpD (KDW95_09495).
- sn-Glycerol 3-phosphate <=> 1-Acyl-sn-glycerol 3-phosphate. sn-Glycerol 3-phosphate + Acyl-CoA <=> 1-Acyl-sn-glycerol 3-phosphate + CoA (R00851, EC 2.3.1.15). Catalysed by glycerol-3-phosphate O-acyltransferase: KDW95_10545.
- sn-Glycerol 3-phosphate <=> 1-Acyl-sn-glycerol 3-phosphate. Acyl phosphate + sn-Glycerol 3-phosphate <=> 1-Acyl-sn-glycerol 3-phosphate + Orthophosphate (R12241, EC 2.3.1.275). Catalysed by acyl phosphate:glycerol-3-phosphate acyltransferase: plsY (KDW95_11610).
- D-Ribulose 5-phosphate <=> D-Xylulose 5-phosphate (R01529, EC 5.1.3.1). Catalysed by ribulose-phosphate 3-epimerase: rpe (KDW95_11515).
- 2-Polyprenyl-6-methoxyphenol <=> 2-Polyprenyl-6-methoxy-1,4-benzoquinone. 2-Polyprenyl-6-methoxyphenol + Oxygen <=> 2-Polyprenyl-6-methoxy-1,4-benzoquinone + H2O (R08773, EC 1.14.13.-). Catalysed by 2-octaprenyl-6-methoxyphenol hydroxylase: ubiH.
- 2-Polyprenyl-6-methoxy-1,4-benzoquinone <=> 2-Polyprenyl-3-methyl-6-methoxy-1,4-benzoquinone. 2-Polyprenyl-6-methoxy-1,4-benzoquinone + S-Adenosyl-L-methionine <=> 2-Polyprenyl-3-methyl-6-methoxy-1,4-benzoquinone + S-Adenosyl-L-homocysteine (R08774). Catalysed by demethylmenaquinone methyltransferase / 2-methoxy-6-polyprenyl-1,4-benzoquinol methylase: ubiE.
- D-Fructose 6-phosphate <=> D-Fructose 1,6-bisphosphate. ATP + D-Fructose 6-phosphate <=> ADP + D-Fructose 1,6-bisphosphate (R00756, EC 2.7.1.11). Catalysed by 6-phosphofructokinase 1: pfkA (KDW95_19120).
- D-Fructose 1,6-bisphosphate <=> Glycerone phosphate + D-Glyceraldehyde 3-phosphate (R01068, EC 4.1.2.13). Catalysed by fructose-bisphosphate aldolase, class II: fba (KDW95_14725).
- D-Glyceraldehyde 3-phosphate <=> Glycerone phosphate (R01015, EC 5.3.1.1). Catalysed by triosephosphate isomerase (TIM): tpiA (KDW95_16540).
- D-Glyceraldehyde 3-phosphate <=> 3-Phospho-D-glyceroyl phosphate. D-Glyceraldehyde 3-phosphate + Orthophosphate + NAD+ <=> 3-Phospho-D-glyceroyl phosphate + NADH + H+ (R01061, EC 1.2.1.12). Catalysed by glyceraldehyde 3-phosphate dehydrogenase (phosphorylating): gap (KDW95_04395), KDW95_08430.
- D-Glyceraldehyde 3-phosphate + D-Fructose 6-phosphate <=> D-Erythrose 4-phosphate + D-Xylulose 5-phosphate. D-Fructose 6-phosphate + D-Glyceraldehyde 3-phosphate <=> D-Erythrose 4-phosphate + D-Xylulose 5-phosphate (R01067, EC 2.2.1.1). Catalysed by transketolase: KDW95_20865.
- D-Glyceraldehyde 3-phosphate + Sedoheptulose 7-phosphate <=> D-Xylulose 5-phosphate + D-Ribose 5-phosphate. Sedoheptulose 7-phosphate + D-Glyceraldehyde 3-phosphate <=> D-Ribose 5-phosphate + D-Xylulose 5-phosphate (R01641, EC 2.2.1.1). Catalysed by transketolase: KDW95_20865.
- D-Ribose 5-phosphate <=> 5-Phospho-alpha-D-ribose 1-diphosphate. ATP + D-Ribose 5-phosphate <=> AMP + 5-Phospho-alpha-D-ribose 1-diphosphate (R01049, EC 2.7.6.1). Catalysed by ribose-phosphate pyrophosphokinase: KDW95_19820.
- D-Ribose 5-phosphate <=> D-Ribulose 5-phosphate (R01056, EC 5.3.1.6). Catalysed by ribose 5-phosphate isomerase A: rpiA (KDW95_17085).
- D-Glyceraldehyde 3-phosphate + Sedoheptulose 7-phosphate <=> D-Erythrose 4-phosphate + D-Fructose 6-phosphate. Sedoheptulose 7-phosphate + D-Glyceraldehyde 3-phosphate <=> D-Erythrose 4-phosphate + D-Fructose 6-phosphate (R08575, EC 2.2.1.2). Catalysed by transaldolase: tal (KDW95_09285).
- D-Fructose 6-phosphate <=> D-Fructose 1,6-bisphosphate. D-Fructose 1,6-bisphosphate + H2O <=> D-Fructose 6-phosphate + Orthophosphate (R00762, EC 3.1.3.11). Catalysed by fructose-1,6-bisphosphatase I: KDW95_10580.
- 2-Oxoadipate <=> Glutaryl-CoA. 2-Oxoadipate + CoA + NAD+ <=> Glutaryl-CoA + CO2 + NADH + H+ (R01933, EC 1.2.1.-). Catalysed by dihydrolipoyl dehydrogenase: lpdA; 2-oxoglutarate dehydrogenase E2 component (dihydrolipoamide succinyltransferase): odhB.
- Glutaryl-CoA <=> Crotonoyl-CoA. Glutaryl-CoA + Electron-transferring flavoprotein <=> Crotonoyl-CoA + Reduced electron-transferring flavoprotein + CO2 (R02488, EC 1.3.8.6). Catalysed by glutaryl-CoA dehydrogenase: KDW95_00315.
- Indole <=> L-Tryptophan. L-Serine + Indole <=> L-Tryptophan + H2O (R00674, EC 4.2.1.20). Catalysed by tryptophan synthase alpha chain: trpA; tryptophan synthase beta chain: trpB.
- S-Adenosyl-L-methionine <=> S-Adenosylmethioninamine. S-Adenosyl-L-methionine + H+ <=> S-Adenosylmethioninamine + CO2 (R00178, EC 4.1.1.50). Catalysed by S-adenosylmethionine decarboxylase: speD (KDW95_09260).
- L-Arginine <=> Agmatine. L-Arginine <=> Agmatine + CO2 (R00566, EC 4.1.1.19). Catalysed by arginine decarboxylase: KDW95_15495.
- Agmatine <=> Putrescine. Agmatine + H2O <=> Putrescine + Urea (R01157, EC 3.5.3.11). Catalysed by agmatinase: KDW95_05725.
- Agmatine <=> N-Carbamoylputrescine. Agmatine + H2O <=> N-Carbamoylputrescine + Ammonia (R01416, EC 3.5.3.12). Catalysed by agmatine deiminase: aguA (KDW95_02615).
- Isocitrate <=> Oxalosuccinate. Isocitrate + NADP+ <=> Oxalosuccinate + NADPH + H+ (R01899, EC 1.1.1.42). Catalysed by isocitrate dehydrogenase: icd (KDW95_05970), KDW95_15230.
- Oxalosuccinate <=> 2-Oxoglutarate. Oxalosuccinate <=> 2-Oxoglutarate + CO2 (R00268, EC 1.1.1.42). Catalysed by isocitrate dehydrogenase: icd, KDW95_15230.
- (S)-Malate <=> Oxaloacetate. (S)-Malate + Quinone <=> Oxaloacetate + Hydroquinone (R00361, EC 1.1.5.4). Catalysed by malate dehydrogenase (quinone): mqo (KDW95_09340).
- (S)-Malate <=> Fumarate. (S)-Malate <=> Fumarate + H2O (R01082, EC 4.2.1.2). Catalysed by fumarate hydratase, class I: KDW95_10120; fumarate hydratase, class II: KDW95_20450.
- alpha-D-Glucose 6-phosphate <=> beta-D-Glucose 6-phosphate (R02739, EC 5.3.1.9). Catalysed by glucose-6-phosphate isomerase: pgi (KDW95_02075), pgi (KDW95_02660).
- beta-D-Glucose 6-phosphate <=> D-Glucono-1,5-lactone 6-phosphate. beta-D-Glucose 6-phosphate + NADP+ <=> D-Glucono-1,5-lactone 6-phosphate + NADPH + H+ (R02736, EC 1.1.1.363, 1.1.1.49). Catalysed by glucose-6-phosphate 1-dehydrogenase: zwf (KDW95_04030).
- D-Glucono-1,5-lactone 6-phosphate <=> 6-Phospho-D-gluconate. D-Glucono-1,5-lactone 6-phosphate + H2O <=> 6-Phospho-D-gluconate (R02035, EC 3.1.1.31). Catalysed by 6-phosphogluconolactonase: pgl (KDW95_04025).
- beta-D-Glucose 6-phosphate <=> D-Glucono-1,5-lactone 6-phosphate. beta-D-Glucose 6-phosphate + NAD+ <=> D-Glucono-1,5-lactone 6-phosphate + NADH + H+ (R10907, EC 1.1.1.363). Catalysed by glucose-6-phosphate 1-dehydrogenase: zwf.
- alpha-D-Glucose 6-phosphate <=> beta-D-Fructose 6-phosphate (R02740, EC 5.3.1.9). Catalysed by glucose-6-phosphate isomerase: pgi.
- alpha-D-Glucose 6-phosphate <=> D-Fructose 6-phosphate (R13199, EC 5.3.1.9). Catalysed by glucose-6-phosphate isomerase: pgi.
- D-Glucose 6-phosphate <=> D-Glucose. ATP + D-Glucose <=> ADP + D-Glucose 6-phosphate (R00299, EC 2.7.1.2). Catalysed by glucokinase: glk (KDW95_04385).
- D-Gluconic acid <=> 6-Phospho-D-gluconate. ATP + D-Gluconic acid <=> ADP + 6-Phospho-D-gluconate (R01737, EC 2.7.1.12). Catalysed by gluconokinase: KDW95_10455.
- D-Glucose 6-phosphate <=> D-Fructose 6-phosphate (R00771, EC 5.3.1.9). Catalysed by glucose-6-phosphate isomerase: pgi.
- myo-Inositol <=> 2,4,6/3,5-Pentahydroxycyclohexanone. myo-Inositol + NAD+ <=> 2,4,6/3,5-Pentahydroxycyclohexanone + NADH + H+ (R01183, EC 1.1.1.18). Catalysed by myo-inositol 2-dehydrogenase / D-chiro-inositol 1-dehydrogenase: KDW95_03295.
- L-Homoserine <=> O-Succinyl-L-homoserine. Succinyl-CoA + L-Homoserine <=> CoA + O-Succinyl-L-homoserine (R01777, EC 2.3.1.46). Catalysed by homoserine O-acetyltransferase/O-succinyltransferase: KDW95_14860; homoserine O-succinyltransferase/O-acetyltransferase: metA (KDW95_20230).
- Succinate <=> Succinyl-CoA. ATP + Succinate + CoA <=> ADP + Orthophosphate + Succinyl-CoA (R00405, EC 6.2.1.5). Catalysed by succinyl-CoA synthetase alpha subunit: sucD (KDW95_08970); succinyl-CoA synthetase beta subunit: sucC (KDW95_08975).
- Succinate <=> Fumarate. Quinone + Succinate <=> Hydroquinone + Fumarate (R02164, EC 1.3.5.1). Catalysed by succinate dehydrogenase flavoprotein subunit: KDW95_09000; succinate dehydrogenase iron-sulfur subunit: KDW95_08995; succinate dehydrogenase cytochrome b subunit: sdhC (KDW95_09010); succinate dehydrogenase membrane anchor subunit: sdhD (KDW95_09005).
- L-Threonine <=> 2-Oxobutanoate. L-Threonine <=> 2-Oxobutanoate + Ammonia (R00996, EC 4.3.1.19). Catalysed by threonine dehydratase: ilvA; L-serine/L-threonine ammonia-lyase: KDW95_16955.
- Fe-coproporphyrin III <=> Coproporphyrin III. Fe-coproporphyrin III + 2 H+ <=> Coproporphyrin III + Fe2+ (R11329, EC 4.99.1.9). Catalysed by protoporphyrin/coproporphyrin ferrochelatase: hemH.
- Aminofructose 6-phosphate <=> Iminoerythrose 4-phosphate. Aminofructose 6-phosphate + D-Ribose 5-phosphate <=> Iminoerythrose 4-phosphate + Sedoheptulose 7-phosphate (R06590, EC 2.2.1.1). Catalysed by transketolase: KDW95_20865.
- AMP <=> ADP. ATP + AMP <=> 2 ADP (R00127, EC 2.7.4.3). Catalysed by adenylate kinase: adk (KDW95_21635).
- IMP <=> 1-(5'-Phosphoribosyl)-5-formamido-4-imidazolecarboxamide. IMP + H2O <=> 1-(5'-Phosphoribosyl)-5-formamido-4-imidazolecarboxamide (R01127, EC 3.5.4.10). Catalysed by phosphoribosylaminoimidazolecarboxamide formyltransferase / IMP cyclohydrolase: purH (KDW95_21735).
- IMP <=> Xanthosine 5'-phosphate. IMP + NAD+ + H2O <=> Xanthosine 5'-phosphate + NADH + H+ (R01130, EC 1.1.1.205). Catalysed by IMP dehydrogenase: guaB (KDW95_11200).
- Xanthosine 5'-phosphate <=> Xanthine. Xanthosine 5'-phosphate + Diphosphate <=> Xanthine + 5-Phospho-alpha-D-ribose 1-diphosphate (R02142, EC 2.4.2.22). Catalysed by xanthine phosphoribosyltransferase: gpt (KDW95_09935).
- Xanthosine 5'-phosphate <=> Xanthosine. Xanthosine 5'-phosphate + H2O <=> Xanthosine + Orthophosphate (R02719, EC 3.1.3.5). Catalysed by 5'-nucleotidase: KDW95_22455; 5'/3'-nucleotidase: surE (KDW95_13320).
- L-Asparagine <=> L-Aspartate. L-Asparagine + H2O <=> L-Aspartate + Ammonia (R00485, EC 3.5.1.1). Catalysed by L-asparaginase: ansA (KDW95_19885), KDW95_20730.
- Sulfate <=> Adenylyl sulfate. ATP + Sulfate <=> Diphosphate + Adenylyl sulfate (R00529, EC 2.7.7.4). Catalysed by sulfate adenylyltransferase subunit 1: cysN (KDW95_09820); sulfate adenylyltransferase subunit 2: cysD (KDW95_09815).
- N-Acetylornithine <=> L-Ornithine. N-Acetylornithine + H2O <=> Acetate + L-Ornithine (R00669, EC 3.5.1.16). Catalysed by acetylornithine deacetylase: argE (KDW95_04170), argE (KDW95_14995).
- Ethanol <=> Acetaldehyde. Ethanol + NAD+ <=> Acetaldehyde + NADH + H+ (R00754, EC 1.1.1.1). Catalysed by S-(hydroxymethyl)glutathione dehydrogenase / alcohol dehydrogenase: KDW95_02860, KDW95_06965.
- 5-Phosphoribosylamine <=> 5-Phospho-alpha-D-ribose 1-diphosphate. 5-Phosphoribosylamine + Diphosphate + L-Glutamate <=> L-Glutamine + 5-Phospho-alpha-D-ribose 1-diphosphate + H2O (R01072, EC 2.4.2.14). Catalysed by amidophosphoribosyltransferase: purF (KDW95_06270).
- L-Leucine <=> 4-Methyl-2-oxopentanoate. L-Leucine + 2-Oxoglutarate <=> 4-Methyl-2-oxopentanoate + L-Glutamate (R01090, EC 2.6.1.42). Catalysed by branched-chain amino acid aminotransferase: KDW95_14970.
- Butanoyl-CoA <=> Crotonoyl-CoA. Butanoyl-CoA + NAD+ <=> Crotonoyl-CoA + NADH + H+ (R01171, EC 1.3.1.44). Catalysed by enoyl-[acyl-carrier protein] reductase / trans-2-enoyl-CoA reductase (NAD+): KDW95_08795.
- alpha-D-Glucose <=> beta-D-Glucose (R01602, EC 5.1.3.3). Catalysed by aldose 1-epimerase: KDW95_15645.
- beta-D-Glucose <=> beta-D-Glucose 6-phosphate. ATP + beta-D-Glucose <=> ADP + beta-D-Glucose 6-phosphate (R01600, EC 2.7.1.2). Catalysed by glucokinase: glk.
- alpha-D-Glucose <=> alpha-D-Glucose 6-phosphate. ATP + alpha-D-Glucose <=> ADP + alpha-D-Glucose 6-phosphate (R01786, EC 2.7.1.2). Catalysed by glucokinase: glk.
- (S)-3-Hydroxybutanoyl-CoA <=> Acetoacetyl-CoA. (S)-3-Hydroxybutanoyl-CoA + NAD+ <=> Acetoacetyl-CoA + NADH + H+ (R01975, EC 1.1.1.35). Catalysed by 3-hydroxyacyl-CoA dehydrogenase / enoyl-CoA hydratase / 3-hydroxybutyryl-CoA epimerase / enoyl-CoA isomerase: fadB (KDW95_03210), fadB (KDW95_12355).
- (R,R)-Butane-2,3-diol <=> (R)-Acetoin. (R,R)-Butane-2,3-diol + NAD+ <=> (R)-Acetoin + NADH + H+ (R02946, EC 1.1.1.4). Catalysed by (R,R)-butanediol dehydrogenase / meso-butanediol dehydrogenase / diacetyl reductase: KDW95_03455.
- (S)-3-Hydroxybutanoyl-CoA <=> Crotonoyl-CoA. (S)-3-Hydroxybutanoyl-CoA <=> Crotonoyl-CoA + H2O (R03026, EC 4.2.1.17). Catalysed by enoyl-CoA hydratase: KDW95_00910, KDW95_19685; 3-hydroxyacyl-CoA dehydrogenase / enoyl-CoA hydratase / 3-hydroxybutyryl-CoA epimerase / enoyl-CoA isomerase: fadB.
- Links (S)-2-Methylbutanoyl-CoA and CoA. (S)-2-Methylbutanoyl-CoA + Enzyme N6-(dihydrolipoyl)lysine <=> CoA + [Dihydrolipoyllysine-residue (2-methylpropanoyl)transferase] S-(2-methylbutanoyl)dihydrolipoyllysine (R03174, EC 2.3.1.168). Catalysed by 2-oxoisovalerate dehydrogenase E2 component (dihydrolipoyl transacylase): KDW95_05460.
- (S,S)-Butane-2,3-diol <=> (S)-Acetoin. (S,S)-Butane-2,3-diol + NAD+ <=> (S)-Acetoin + NADH + H+ (R03707, EC 1.1.1.76). Catalysed by meso-butanediol dehydrogenase / (S,S)-butanediol dehydrogenase / diacetyl reductase: KDW95_00870.
- 5-Phosphoribosylamine <=> 5'-Phosphoribosylglycinamide. ATP + 5-Phosphoribosylamine + Glycine <=> ADP + Orthophosphate + 5'-Phosphoribosylglycinamide (R04144, EC 6.3.4.13). Catalysed by phosphoribosylamine---glycine ligase: purD (KDW95_21730).
- 5'-Phosphoribosylglycinamide <=> 5'-Phosphoribosyl-N-formylglycinamide. 10-Formyltetrahydrofolate + 5'-Phosphoribosylglycinamide <=> Tetrahydrofolate + 5'-Phosphoribosyl-N-formylglycinamide (R04325, EC 2.1.2.2). Catalysed by phosphoribosylglycinamide formyltransferase 1: purN (KDW95_07980).
- 5'-Phosphoribosyl-N-formylglycinamide <=> 2-(Formamido)-N1-(5'-phosphoribosyl)acetamidine. ATP + 5'-Phosphoribosyl-N-formylglycinamide + L-Glutamine + H2O <=> ADP + Orthophosphate + 2-(Formamido)-N1-(5'-phosphoribosyl)acetamidine + L-Glutamate (R04463, EC 6.3.5.3). Catalysed by phosphoribosylformylglycinamidine synthase: purL (KDW95_11180).
- 2-(Formamido)-N1-(5'-phosphoribosyl)acetamidine <=> Aminoimidazole ribotide. ATP + 2-(Formamido)-N1-(5'-phosphoribosyl)acetamidine <=> ADP + Orthophosphate + Aminoimidazole ribotide (R04208, EC 6.3.3.1). Catalysed by phosphoribosylformylglycinamidine cyclo-ligase: purM (KDW95_07975).
- Aminoimidazole ribotide <=> 5-Carboxyamino-1-(5-phospho-D-ribosyl)imidazole. ATP + Aminoimidazole ribotide + HCO3- <=> ADP + Orthophosphate + 5-Carboxyamino-1-(5-phospho-D-ribosyl)imidazole (R07404, EC 6.3.4.18). Catalysed by 5-(carboxyamino)imidazole ribonucleotide synthase: purK (KDW95_15780).
- 5-Carboxyamino-1-(5-phospho-D-ribosyl)imidazole <=> 1-(5-Phospho-D-ribosyl)-5-amino-4-imidazolecarboxylate (R07405, EC 5.4.99.18). Catalysed by 5-(carboxyamino)imidazole ribonucleotide mutase: purE (KDW95_15775).
- 1-(5'-Phosphoribosyl)-5-amino-4-(N-succinocarboxamide)-imidazole <=> 1-(5'-Phosphoribosyl)-5-amino-4-imidazolecarboxamide. 1-(5'-Phosphoribosyl)-5-amino-4-(N-succinocarboxamide)-imidazole <=> Fumarate + 1-(5'-Phosphoribosyl)-5-amino-4-imidazolecarboxamide (R04559, EC 4.3.2.2). Catalysed by adenylosuccinate lyase: purB (KDW95_06000).
- 1-(5'-Phosphoribosyl)-5-amino-4-imidazolecarboxamide <=> 1-(5'-Phosphoribosyl)-5-formamido-4-imidazolecarboxamide. 10-Formyltetrahydrofolate + 1-(5'-Phosphoribosyl)-5-amino-4-imidazolecarboxamide <=> Tetrahydrofolate + 1-(5'-Phosphoribosyl)-5-formamido-4-imidazolecarboxamide (R04560, EC 2.1.2.3). Catalysed by phosphoribosylaminoimidazolecarboxamide formyltransferase / IMP cyclohydrolase: purH.
- (2S,3S)-3-Hydroxy-2-methylbutanoyl-CoA <=> 2-Methylacetoacetyl-CoA. (2S,3S)-3-Hydroxy-2-methylbutanoyl-CoA + NAD+ <=> 2-Methylacetoacetyl-CoA + NADH + H+ (R04203, EC 1.1.1.35). Catalysed by 3-hydroxyacyl-CoA dehydrogenase / enoyl-CoA hydratase / 3-hydroxybutyryl-CoA epimerase / enoyl-CoA isomerase: fadB.
- (2S,3S)-3-Hydroxy-2-methylbutanoyl-CoA <=> 2-Methylbut-2-enoyl-CoA. (2S,3S)-3-Hydroxy-2-methylbutanoyl-CoA <=> 2-Methylbut-2-enoyl-CoA + H2O (R04204, EC 4.2.1.17). Catalysed by enoyl-CoA hydratase: KDW95_00910, KDW95_19685; 3-hydroxyacyl-CoA dehydrogenase / enoyl-CoA hydratase / 3-hydroxybutyryl-CoA epimerase / enoyl-CoA isomerase: fadB.
- 2-Octaprenyl-6-methoxy-1,4-benzoquinone <=> 2-Octaprenyl-3-methyl-6-methoxy-1,4-benzoquinone. 2-Octaprenyl-6-methoxy-1,4-benzoquinone + S-Adenosyl-L-methionine <=> 2-Octaprenyl-3-methyl-6-methoxy-1,4-benzoquinone + S-Adenosyl-L-homocysteine (R04990). Catalysed by demethylmenaquinone methyltransferase / 2-methoxy-6-polyprenyl-1,4-benzoquinol methylase: ubiE.
- Ethanol <=> Acetaldehyde. Ethanol + 2 Ferricytochrome c <=> 2 Ferrocytochrome c + Acetaldehyde + 2 H+ (R05198, EC 1.1.2.8). Catalysed by alcohol dehydrogenase (cytochrome c): KDW95_07150.
- 2-Octaprenyl-3-methyl-5-hydroxy-6-methoxy-1,4-benzoquinone <=> Ubiquinone-8. 2-Octaprenyl-3-methyl-5-hydroxy-6-methoxy-1,4-benzoquinone + S-Adenosyl-L-methionine <=> Ubiquinone-8 + S-Adenosyl-L-homocysteine (R05614, EC 2.1.1.64). Catalysed by 2-polyprenyl-6-hydroxyphenyl methylase / 3-demethylubiquinone-9 3-methyltransferase: ubiG.
- meso-2,3-Butanediol <=> (S)-Acetoin. meso-2,3-Butanediol + NAD+ <=> (S)-Acetoin + NADH + H+ (R10504, EC 1.1.1.-). Catalysed by (R,R)-butanediol dehydrogenase / meso-butanediol dehydrogenase / diacetyl reductase: KDW95_03455.
- meso-2,3-Butanediol <=> (R)-Acetoin. meso-2,3-Butanediol + NAD+ <=> (R)-Acetoin + NADH + H+ (R10505, EC 1.1.1.-). Catalysed by meso-butanediol dehydrogenase / (S,S)-butanediol dehydrogenase / diacetyl reductase: KDW95_00870.
- UDP-glucose <=> D-Glucose 1-phosphate. UTP + D-Glucose 1-phosphate <=> Diphosphate + UDP-glucose (R00289, EC 2.7.7.9). Catalysed by UTP--glucose-1-phosphate uridylyltransferase: galU (KDW95_11020).
- D-Fructose <=> D-Fructose 6-phosphate. ATP + D-Fructose <=> ADP + D-Fructose 6-phosphate (R00760, EC 2.7.1.4). Catalysed by fructokinase: KDW95_04005.
- (S)-3-Methyl-2-oxopentanoic acid + Enzyme N6-(lipoyl)lysine <=> [Dihydrolipoyllysine-residue (2-methylpropanoyl)transferase] S-(2-methylbutanoyl)dihydrolipoyllysine + CO2 (R04225, EC 1.2.4.4). Catalysed by 2-oxoisovalerate dehydrogenase E1 component: KDW95_04295.
- Enzyme N6-(dihydrolipoyl)lysine + NAD+ <=> Enzyme N6-(lipoyl)lysine + NADH + H+ (R07618, EC 1.8.1.4). Catalysed by dihydrolipoyl dehydrogenase: lpdA.

Other genes on the map
- glpE (KDW95_11570): thiosulfate sulfurtransferase [K02439; EC 2.8.1.1]
- plsX (KDW95_07690): phosphate acyltransferase PlsX [K03621; EC 2.3.1.274]
- KDW95_07385: hypothetical protein [K19200]

Modules complete in this genome
- Valine/isoleucine biosynthesis, pyruvate => valine / 2-oxobutanoate => isoleucine (M00019)
- Cysteine biosynthesis, serine => cysteine (M00021)
- Tryptophan biosynthesis, chorismate => tryptophan (M00023)
- Riboflavin biosynthesis, plants and bacteria, GTP => riboflavin/FMN/FAD (M00125)
- C10-C20 isoprenoid biosynthesis, bacteria (M00364)
- Histidine biosynthesis, PRPP => histidine (M00026)
- Glyoxylate cycle (M00012)
- Ubiquinone biosynthesis, prokaryotes, chorismate (+ polyprenyl-PP) => ubiquinol (M00117)
- Heme biosynthesis, plants and bacteria, glutamate => heme (M00121)
- Leucine biosynthesis, 2-oxoisovalerate => 2-oxoisocaproate (M00432)
- dTDP-L-Rha biosynthesis, Glc-1P => dTDP-L-Rha (M00793)
